One subsystem of bg11-EX_photon_e478.046-treatment_6h_39Context_Model (extrevaro/e-merlin), a genome-scale metabolic model of an organism or community that the file does not name: 6 reactions and 25 genes.
The model file names no subsystems; reactions are grouped by the subsystem or pathway that their identifiers have in BiGG, VMH, KEGG or MetaCyc, so a group may be only a fragment of its pathway.

1. D-fructose transport in via proton symport (periplasm)
   H+ [periplasm] + D-Fructose [periplasm] => H+ [cytosol] + D-Fructose [cytosol]
   Genes: SGL_RS13045

2. Copper (Cu+2) ABC transporter (periplasm), EC 3.6.3, 3.6.3.4
   H2O [cytosol] + ATP C10H12N5O13P3 [cytosol] + Copper [cytosol] => ADP C10H12N5O10P2 [cytosol] + H+ [cytosol] + Phosphate [cytosol] + Copper [thylakoid lumen]
   Genes: SGL_RS05435

3. Ammonia ireversible transport (periplasm)
   H+ [periplasm] + Ammonium [periplasm] => H+ [cytosol] + Ammonium [cytosol]
   Genes: SGL_RS03810 or SGL_RS15695 or SGL_RS16895

4. Photon transport ext
   Light [extracellular space] <=> Light [periplasm]

5. Photon transport pp
   Light [periplasm] <=> Light [cytosol]

6. Active co2 transporter facilitator (tilacoide)
   H2O [cytosol] + 3 H+ [cytosol] + NADPH [cytosol] + Plastoquinone [thylakoid lumen] + CO2 [periplasm] => NADP+ [cytosol] + 3 H+ [thylakoid lumen] + Bicarbonate [cytosol] + Plastoquinol [thylakoid lumen]
   Genes: SGL_RS02610 and SGL_RS06280 and SGL_RS06285 and SGL_RS06290 and SGL_RS06295 and SGL_RS08920 and SGL_RS09745 and SGL_RS09755 and SGL_RS09760 and SGL_RS09990 and SGL_RS10725 and SGL_RS10730 and SGL_RS10735 and SGL_RS11490 and SGL_RS15190 and SGL_RS16595 and SGL_RS16985 and SGL_RS16990 and SGL_RS16995 and SGL_RS17000

Genes: SGL_RS13045, SGL_RS05435, SGL_RS03810, SGL_RS15695, SGL_RS16895, SGL_RS02610, SGL_RS06280, SGL_RS06285, SGL_RS06290, SGL_RS06295, SGL_RS08920, SGL_RS09745, SGL_RS09755, SGL_RS09760, SGL_RS09990, SGL_RS10725, SGL_RS10730, SGL_RS10735, SGL_RS11490, SGL_RS15190, SGL_RS16595, SGL_RS16985, SGL_RS16990, SGL_RS16995, SGL_RS17000

Subsystem: Transport